Organism: Homo sapiens
Category: Metabolite Pathway / Metabolic

Summary:
A triglyceride (TG, triacylglycerol, TAG, or triacylglyceride) is an ester derived from glycerol and three fatty acids. Triglycerides are the main constituents of body fat in humans and other animals, as well as vegetable fat. They are also present in the blood to enable the bidirectional transference of adipose fat and blood glucose from the liver, and are a major component of human skin oils. (Wikipedia) De novo biosynthesis of triglycerides is also known as the phosphatidic acid pathway, and it is mainly associated with the liver and adipose tissue. All membrane-localized enzymes are coloured dark green in the image. First, dihydroxyacetone phosphate (or glycerone phosphate) from glycolysis is used by the cytosolic enzyme glycerol-3-phosphate dehydrogenase [NAD(+)] to synthesize sn-glycerol 3-phosphate. Second, the mitochondrial outer membrane enzyme glycerol-3-phosphate acyltransferase esterifies an acyl-group to the sn-1 position of sn-glycerol 3-phosphate to form 1-acyl-sn-glycerol 3-phosphate (lysophosphatidic acid or LPA). The next three steps are localized to the endoplasmic reticulum membrane. The enzyme 1-acyl-sn-glycerol-3-phosphate acyltransferase converts LPA into phosphatidic acid (1,2-diacyl-sn-glycerol 3-phosphate) by esterifying an acyl-group to the sn-2 position of the glycerol backbone. Next, magnesium-dependent phosphatidate phosphatase catalyzes the conversion of phosphatidic acid into diacylglycerol. Last, the enzyme diacylglycerol O-acyltransferase synthesizes triacylglycerol from diacylglycerol and a fatty acyl-CoA.

Steps:
1. NADH + Dihydroxyacetone phosphate + Hydrogen Ion => NAD + Glycerol 3-phosphate; enzyme: Glycerol-3-phosphate dehydrogenase [NAD(+)], cytoplasmic (GPD1)
2. Gondoyl-CoA + Glycerol 3-phosphate => Coenzyme A + LPA(20:1(11Z)/0:0); enzyme: Glycerol-3-phosphate acyltransferase 1, mitochondrial (GPAM)
3. Docosahexaenoyl-CoA + LPA(20:1(11Z)/0:0) => Coenzyme A + PA(20:1(11Z)/22:6(4Z,7Z,10Z,13Z,16Z,19Z)); enzyme: 1-acyl-sn-glycerol-3-phosphate acyltransferase alpha (AGPAT1)
4. Water + PA(20:1(11Z)/22:6(4Z,7Z,10Z,13Z,16Z,19Z)) => DG(20:1(11Z)/22:6(4Z,7Z,10Z,13Z,16Z,19Z)/0:0) + Phosphate; enzyme: Phosphatidate phosphatase LPIN1 (LPIN1)
5. Clupanodonoyl-CoA + DG(20:1(11Z)/22:6(4Z,7Z,10Z,13Z,16Z,19Z)/0:0) => Coenzyme A + TG(20:1(11Z)/22:6(4Z,7Z,10Z,13Z,16Z,19Z)/22:5(7Z,10Z,13Z,16Z,19Z)); enzyme: Diacylglycerol O-acyltransferase 1 (DGAT1)

Linked pathways:
Glycolysis via Dihydroxyacetone phosphate

Proteins:
Glycerol-3-phosphate acyltransferase 1, mitochondrial (GPAM, Q9HCL2); Glycerol-3-phosphate dehydrogenase [NAD(+)], cytoplasmic (GPD1, P21695); 1-acyl-sn-glycerol-3-phosphate acyltransferase alpha (AGPAT1, Q99943); Diacylglycerol O-acyltransferase 1 (DGAT1, O75907); Phosphatidate phosphatase LPIN1 (LPIN1, Q14693)

Metabolites:
Clupanodonoyl-CoA; Coenzyme A; DG(20:1(11Z)/22:6(4Z,7Z,10Z,13Z,16Z,19Z)/0:0); Dihydroxyacetone phosphate; Docosahexaenoyl-CoA; Glycerol 3-phosphate; Gondoyl-CoA; Hydrogen Ion; LPA(20:1(11Z)/0:0); NAD; NADH; PA(20:1(11Z)/22:6(4Z,7Z,10Z,13Z,16Z,19Z)); Phosphate; TG(20:1(11Z)/22:6(4Z,7Z,10Z,13Z,16Z,19Z)/22:5(7Z,10Z,13Z,16Z,19Z)); Water

References:
PMID 18238778, PMID 21873652, PMID 16214399, PMID 8944226, PMID 24549054, PMID 7772607, PMID 14702039, PMID 17974005

Pathway: De Novo Triacylglycerol Biosynthesis TG(20:1(11Z)/22:6(4Z,7Z,10Z,13Z,16Z,19Z)/22:5(7Z,10Z,13Z,16Z,19Z)) (SMP0022992, PW023867)